Heme synthesis in Enterococcus faecalis M7
Subsystem of AGORA2 Enterococcus faecalis M7, a genome-scale metabolic model of Enterococcus faecalis M7, version 2.01. It holds 7 reactions and 1 gene.

reaction | equation | compartment | EC | gene rule | PMID
FCLTc: Ferrochelatase, Cytosol | Fe2+ + Protoporphyrin → 2 H+ + Protoheme | cytosol | - | - | -
G1SAT: glutamate-1-semialdehyde aminotransferase | L-Glutamate 1-semialdehyde ⇌ 5-Amino-4-oxopentanoate | cytosol | 5.4.3.8 | - | -
PPBNGS: Porphobilinogen Synthase | 2 5-Amino-4-oxopentanoate → 2 H2O + H+ + Porphobilinogen | cytosol | 4.2.1.24 | - | -
HMBS: Hydroxymethylbilane Synthase | H2O + 4 Porphobilinogen → Hydroxymethylbilane + 4 Ammonium | cytosol | 2.5.1.61, 4.3.1.8 | - | -
UPP3S: Uroporphyrinogen-Iii Synthase | Hydroxymethylbilane → H2O + Uroporphyrinogen III | cytosol | 4.2.1.75 | - | -
UPPDC1: Uroporphyrinogen Decarboxylase (Uroporphyrinogen Iii) | 4 H+ + Uroporphyrinogen III → 4 CO2 + Coproporphyrinogen III | cytosol | 4.1.1.37 | - | -
CPPPGO: Coproporphyrinogen Oxidase (O2 Required) | Coproporphyrinogen III + 2 H+ + O2 → 2 CO2 + 2 H2O + Protoporphyrinogen IX | cytosol | 1.3.3.3 | EFM7_RS04945 | -